AGORA2 Staphylococcus aureus subsp aureus 21282: Vitamin B12 metabolism
Organism: Staphylococcus aureus subsp aureus 21282
11 reactions and 3 genes.

reaction | equation | compartment | EC | gene rule | PMID
Cobinamide adenyltransferase | ATP + Cobinamide + H+ ⇌ Adenosyl cobinamide + triphosphate(5-) | cytosol | 2.5.1.17 | - | -
Adenosyl cobinamide kinase | Adenosyl cobinamide + ATP → Adenosyl cobinamide phosphate + ADP + H+ | cytosol | 2.7.1.156 | - | -
Adenosyl cobinamide phosphate guanyltransferase | Adenosyl cobinamide phosphate + GTP + H+ → Adenosine-GDP-cobinamide + Diphosphate | cytosol | 2.7.1.156 | - | -
Adenosylcobalamin 5-phosphate synthase | Adenosine-GDP-cobinamide + N1-(alpha-D-ribosyl)-5,6-dimethylbenzimidazole → Adenosylcobalamin + GMP + H+ | cytosol | 3.1.3.73 | - | -
cob(I)alamin adenosyltransferase | ATP + Cob(I)alamin + H+ ⇌ Adenosylcobalamin + triphosphate(5-) | cytosol | 2.5.1.17 | - | -
Oxygen Independent coproporphyrinogen-III oxidase | 2 S-Adenosyl-L-methionine + Coproporphyrinogen III → 2 CO2 + 2 5-Deoxyadenosine + 2 L-methionine + Protoporphyrinogen IX | cytosol | 1.3.99.22 | - | -
alpha-ribazole 5-phosphate phosphatase | N1-(5-Phospho-alpha-D-ribosyl)-5,6-dimethylbenzimidazole + H2O → phosphate + N1-(alpha-D-ribosyl)-5,6-dimethylbenzimidazole | cytosol | 3.1.3.- | - | -
S adenosyl L methionine uroporphyrinogen III C methyltransferase | S-Adenosyl-L-methionine + Uroporphyrinogen III ⇌ S-Adenosyl-L-homocysteine + H+ + Precorrin 1 | cytosol | - | SA21282_RS06130 | -
S adenosyl L methionine precorrin 1 C methyltransferase | S-Adenosyl-L-methionine + Precorrin 1 ⇌ S-Adenosyl-L-homocysteine + dihydrosirohydrochlorin | cytosol | - | SA21282_RS06130 | -
sirohydrochlorin dehydrogenase (NAD) | dihydrosirohydrochlorin + NAD+ → H+ + NADH + sirohydrochlorin | cytosol | 1.3.1.76, 2.1.1.107 | 904753.3.275_1.peg or 904753.3.466_2.peg | -
sirohydrochlorin ferrochelatase | Fe2+ + sirohydrochlorin → 3 H+ + Siroheme | cytosol | 2.1.1.107, 1.3.1.76, 4.99.1.4 | - | -